One subsystem of AGORA2 Acinetobacter junii CIP 107470, a genome-scale metabolic model of Acinetobacter junii CIP 107470, version 2.01: 35 reactions and 43 genes.

1. 1-Pyrroline-4-hydroxy-2-carboxylate aminohydrolase (decyclizing), EC 3.5.4.22
   1-Pyrroline-4-hydroxy-2-carboxylate + H2O + H+ ⇌ 2,5-Dioxopentanoate + Ammonium  (cytosol)
   Genes: F953_RS17310

2. 5-deoxyadenosine nuclosidase
   5-Deoxyadenosine + H2O → 5-deoxyribose + Adenine  (cytosol)

3. acetylglutamate kinase, EC 2.7.2.8
   N-acetyl-L-glutamate(2-) + ATP → N-acetyl-L-gamma-glutamyl phosphate(3-) + ADP  (cytosol)
   Genes: 1217666.3.2789_19_1.peg

4. acetylornithine transaminase, EC 2.6.1.11
   N(2)-acetyl-L-ornithine + 2-Oxoglutarate ⇌ 2-acetamido-5-oxopentanoate + L-glutamate  (cytosol)
   Genes: 1217666.3.1575_7.peg

5. glutamate 5-kinase, EC 2.7.2.11
   ATP + L-glutamate → ADP + L-Glutamate 5-phosphate  (cytosol)
   Genes: 1217666.3.2403.peg

6. Glutamate-5-semialdehyde dehydrogenase, reversible, EC 1.2.1.41
   L-Glutamate 5-phosphate + H+ + NADPH ⇌ L-Glutamate 5-semialdehyde + NADP+ + phosphate  (cytosol)
   Genes: 1217666.3.914.peg

7. L-Ornithine:2-oxo-acid aminotransferase
   2-Oxocarboxylate + Ornithine ⇌ L-Glutamate 5-semialdehyde + H+ + L-2-Amino acid  (cytosol)
   Genes: WP_004911836.1

8. L-ornithine:2-oxoglutarate aminotransferase
   2-Oxoglutarate + Ornithine ⇌ 3,4-Dihydro-2H-Pyrrole-2-carboxylate + L-glutamate + H2O + H+  (cytosol)
   Genes: WP_004911836.1

9. Adenosylmethionine Decarboxylase, EC 4.1.1.50
   S-Adenosyl-L-methionine + H+ → S-Adenosylmethioninamine + CO2  (cytosol)

10. Arginine deiminase, EC 3.5.3.6
   L-arginine + H2O → L-citrulline + Ammonium  (cytosol)

11. Arginine racemase
   L-arginine ⇌ D-arginine  (cytosol)
   Genes: F953_RS16895 or F953_RS03565

12. Arginine succinyltransferase, EC 2.3.1.109
   L-arginine + Succinyl-CoA → CoA + H+ + N2-Succinyl-L-arginine  (cytosol)
   Genes: WP_004913833.1 or F953_RS12590

13. Succinylarginine dihydrolase, EC 2.6.1.69
   2 H2O + 2 H+ + N2-Succinyl-L-arginine → CO2 + 2 Ammonium + N2-Succinyl-L-ornithine  (cytosol)
   Genes: WP_004913829.1 or F953_RS12580

14. Succinylornithine transaminase, EC 2.6.1.81
   2-Oxoglutarate + N2-Succinyl-L-ornithine → L-glutamate + N2-Succinyl-L-glutamate 5-semialdehyde  (cytosol)
   Genes: F953_RS12595

15. Succinylglutamic semialdehyde dehydrogenase, EC 1.2.1.71
   H2O + NAD+ + N2-Succinyl-L-glutamate 5-semialdehyde → 2 H+ + NADH + N2-Succinyl-L-glutamate  (cytosol)
   Genes: F953_RS12585

16. Succinylglutamate desuccinylase, EC 3.5.1.96
   H2O + N2-Succinyl-L-glutamate → L-glutamate + Succinate  (cytosol)
   Genes: (F953_RS12575 or WP_004913825.1) or (WP_004913825.1 or F953_RS12575)

17. Carbamate kinase, EC 2.7.2.2
   ATP + CO2 + Ammonium ⇌ ADP + Carbamoyl phosphate + 2 H+  (cytosol)

18. N-acetylornithine carbamoyltransferase, EC 2.1.3.9
   N(2)-acetyl-L-ornithine + Carbamoyl phosphate → N-Acetyl-L-citrulline + phosphate  (cytosol)
   Genes: F953_RS15160 or WP_004915377.1

19. Creatinine iminohydrolase
   creatinine + H2O + H+ ⇌ N-Methylhydantoin + Ammonium  (cytosol)
   Genes: F953_RS06330 or WP_020899636.1 or F953_RS04810

20. Diamine oxidase
   1,5-Diaminopentane + H2O + O2 → 5-Aminopentanal + Hydrogen peroxide + Ammonium  (cytosol)
   Genes: WP_035336222.1

21. L-Erythro-4-Hydroxyglutamate:2-Oxoglutarate Aminotransferase, EC 2.6.1.1
   2-Oxoglutarate + erythro-4-hydroxy-L-glutamate(1-) → 4-hydroxy-2-oxoglutarate(2-) + L-glutamate  (cytosol)
   Genes: F953_RS06390 or F953_RS11820 or F953_RS06415 or F953_RS06700 or F953_RS08570

22. gamma-glutamyl-gamma aminobutyric acid dehydrogenase, EC 1.2.1.-
   gamma-glutamyl-gamma-butyraldehyde + H2O + NADP+ ⇌ gamma-glutamyl-gamma aminobutyric acid + 2 H+ + NADPH  (cytosol)
   Genes: asd or F953_RS16235

23. gamma-glutamyl-gamma-aminobutyric acid hydrolase, EC 3.5.1.94
   gamma-glutamyl-gamma aminobutyric acid + H2O → 4-Aminobutanoate + L-glutamate  (cytosol)
   Genes: WP_035336847.1

24. L-Arginine:glycine amidinotransferase
   4-Aminobutanoate + L-arginine ⇌ 4-Guanidinobutanoate + Ornithine  (cytosol)
   Genes: F953_RS08955 or WP_004912061.1

25. ornithine transaminase, EC 2.6.1.13
   2-Oxoglutarate + Ornithine → L-Glutamate 5-semialdehyde + L-glutamate  (cytosol)
   Genes: WP_004911836.1

26. Gamma-glutamyl-gamma aminobutyric acid dehydrogenase, NAD, EC 1.2.1.-
   gamma-glutamyl-gamma-butyraldehyde + H2O + NAD+ ⇌ gamma-glutamyl-gamma aminobutyric acid + 2 H+ + NADH  (cytosol)
   Genes: F953_RS16235 or asd

27. S-Adenosyl-L-methionine:[myelin-basic-protein]-arginine N-omega methyltransferase
   S-Adenosyl-L-methionine + [Myeline basic protein] L-arginine ⇌ S-Adenosyl-L-homocysteine + H+ + [Myeline basic protein] N(omega)-methyl-L-arginine  (cytosol)
   Genes: WP_004913697.1

28. N-Methylputrescine Hydrolase
   H2O + N-methylputrescinium(2+) + O2 → 4-Methylaminobutanal + Hydrogen peroxide + Ammonium  (cytosol)
   Genes: WP_035336222.1

29. methylthioadenosine nucleosidase, EC 3.2.2.16
   5-Methylthioadenosine + H2O → 5-Methylthio-D-ribose + Adenine  (cytosol)
   Genes: (F953_RS13395 or F953_RS01870) and (F953_RS13395 or F953_RS01870)

30. L-ProlineNADP+ 5-oxidoreductase, EC 1.5.1.2
   NADP+ + L-proline ⇌ 1-Pyrroline-5-carboxylate + 2 H+ + NADPH  (cytosol)
   Genes: F953_RS01090 or WP_004906762.1

31. L-ProlineNAD+ 5-Oxidoreductase, EC 1.5.1.2, 1.5.99.8
   NAD+ + L-proline → 1-Pyrroline-5-carboxylate + 2 H+ + NADH  (cytosol)
   Genes: F953_RS01090 or WP_004906762.1

32. Proline Dehydrogenase, EC 1.5.-.-, 1.5.99.8
   FAD + L-proline → 1-Pyrroline-5-carboxylate + FADH2 + H+  (cytosol)
   Genes: F953_RS15215

33. Proline dehydrogenase (trans-4-Hydroxy-L-proline), EC 1.5.99.8
   trans-4-hydroxy-L-proline + FAD ⇌ L-1-Pyrroline-3-hydroxy-5-carboxylate + FADH2 + H+  (cytosol)
   Genes: F953_RS15215

34. Urea:carbon-dioxide ligase (ADP-forming), irreversible
   ATP + Bicarbonate + Urea → ADP + Allophanate + H+ + phosphate  (cytosol)
   Genes: F953_RS07440 or WP_004911261.1

35. allophanate hydrolase, EC 3.5.1.54
   Allophanate + H2O + 3 H+ → 2 CO2 + 2 Ammonium  (cytosol)
   Genes: (F953_RS07445 or WP_004911262.1) or (F953_RS14505 and F953_RS14505)

Genes: F953_RS17310, 1217666.3.2789_19_1.peg, F953_RS15160, WP_004915377.1, 1217666.3.1575_7.peg, F953_RS07445, WP_004911262.1, F953_RS14505, F953_RS08955, WP_004912061.1, F953_RS16895, F953_RS03565, WP_004913833.1, F953_RS12590, F953_RS06330, WP_020899636.1, F953_RS04810, WP_035336222.1, F953_RS06390, F953_RS11820, F953_RS06415, F953_RS06700, F953_RS08570, 1217666.3.914.peg, asd, F953_RS16235, WP_035336847.1, 1217666.3.2403.peg, WP_004913697.1, F953_RS13395, F953_RS01870, WP_004911836.1, F953_RS01090, WP_004906762.1, F953_RS15215, WP_004913829.1, F953_RS12580, F953_RS12575, WP_004913825.1, F953_RS12585, F953_RS12595, F953_RS07440, WP_004911261.1

Subsystem: Arginine and proline metabolism